1,6-Anhydro-N-acetylmuramic Acid Recycling (SMP0692767)

Organism: Prevotella salivae DSM 15606
Category: Metabolite Pathway / Metabolic
Propagated by homology from SMP0002076

Description:
Most bacteria, including Escherichia coli, are composed of murein which protects and stabilizes the cell wall. Over half of the murein is broken down by Escherichia coli and recycled for the next generation. The main muropeptide is GlcNAc-anhydro-N-acetylmuramic acid (anhMurNAc)-l-Ala-γ-d-Glu-meso-Dap-d-Ala which enters the cytoplasm by AmpG protein. The peptide is then released from the muropeptide. 1,6-Anhydro-N-acetylmuramic acid (anhMurNAc) is recycled by its conversion to N-acetylglucosamine-phosphate (GlcNAc-P). The sugar is phosphorylated by anhydro-N-acetylmuramic acid kinase (AnmK) to produce MurNAc-P. Etherase cleaves MurNAc-P to produce N-acetyl-D-glucosamine 6-phosphate. The product can undergo further degradation or be recycled into peptidoglycan monomers. The pathway's final product is a peptidoglycan biosynthesis precursor, UDP-N-acetyl-α-D-muramate. The enzyme muropeptide ligase (mpl), attaches the recovered Ala-Glu-DAP tripeptide to the precursor UDP-N-acetyl-α-D-muramate to return to the peptide to the peptidoglycan biosynthetic pathway to synthesize the cell wall.